Clostridium ljungdahlii DSM 13528 (matthiaskoenig/cy3sbml): Wood Ljungadhl Pathway
Organism: Clostridium ljungdahlii DSM 13528
8 reactions and 20 genes.

- 5,10-Methylenetetrahydrofolate + NADP+ ⇌ 5,10-Methenyltetrahydrofolate + NADPH in the cytosol. Methylenetetrahydrofolate dehydrogenase (NADP) (EC 1.5.1.5), encoded by CLJU_RS18530.
- H2O + 5,10-Methenyltetrahydrofolate ⇌ 10-Formyltetrahydrofolate + H+ in the cytosol. Methenyltetrahydrofolate cyclohydrolase (EC 1.5.1.15, 3.5.4.9), encoded by CLJU_RS18530 or CLJU_RS18535.
- Carbon monoxide + Ferredoxin (oxidized form 4:2) + H2O → CO2 + Ferredoxin (reduced form 4:2) + 2 H+ in the cytosol. Carbon monoxide dehydrogenase / acetyl-CoA synthase 2, encoded by CLJU_RS04485 and CLJU_RS04480 and CLJU_RS04490.
- CO2 + CoA + Ferredoxin (reduced form 4:2) + H+ + Methylcorrinoid iron sulfur protein → Acetyl-CoA + Corrinoid Iron sulfur protein + Ferredoxin (oxidized form 4:2) + H2O in the cytosol. CODH/Acetyl-CoA synthase (Wood-Ljundahl), encoded by CLJU_RS18545 and CLJU_RS18505 and CLJU_RS18490 and CLJU_RS18465 and CLJU_RS18480 and CLJU_RS18500 and CLJU_RS18510 and CLJU_RS18550.
- 5-Methyltetrahydrofolate + Corrinoid Iron sulfur protein ⇌ Methylcorrinoid iron sulfur protein + 5,6,7,8-Tetrahydrofolate in the cytosol. Methyltetrahydrofolate:corrinoid/iron-sulfur protein methyltransferase (MeTr), encoded by CLJU_RS18495.
- ATP + Formate + 5,6,7,8-Tetrahydrofolate → 10-Formyltetrahydrofolate + ADP + Phosphate in the cytosol. Formate-tetrahydrofolate ligase (EC 6.3.4.3), encoded by CLJU_RS18540.
- CO2 + Ferredoxin (reduced form 4:2) + H+ ⇌ Ferredoxin (oxidized form 4:2) + Formate in the cytosol. Formate Dehydrogenase(Ferredoxin dependent), encoded by CLJU_c06990 or CLJU_c20040 or CLJU_RS04405.
- Ferredoxin (oxidized form 4:2) + H+ + 5,10-Methylenetetrahydrofolate + 2 NADH ⇌ 5-Methyltetrahydrofolate + Ferredoxin (reduced form 4:2) + 2 NAD+ in the cytosol. 5,10-methylenetetrahydrofolate reductase (Ferredoxin) Electron bifurcating, encoded by CLJU_RS18520 and CLJU_RS18525.

Genes: CLJU_RS04485, CLJU_RS04480, CLJU_RS04490, CLJU_RS18545, CLJU_RS18505, CLJU_RS18490, CLJU_RS18465, CLJU_RS18480, CLJU_RS18500, CLJU_RS18510, CLJU_RS18550, CLJU_c06990, CLJU_c20040, CLJU_RS04405, CLJU_RS18540, CLJU_RS18495, CLJU_RS18530, CLJU_RS18535, CLJU_RS18520, CLJU_RS18525